# Metabolic pathways - Pseudofrankia inefficax (part 3 of 9)
KEGG pathway fri01100
Organism: Pseudofrankia inefficax (Prokaryotes > Bacteria > Actinomycetota > Pseudofrankia)
Derived from the reference map by orthology, which does not show that the pathway is active here.

## Glycine cleavage system (module M00621, complete in this genome)
Step 1: Glycine + Lipoylprotein <=> [Protein]-S8-aminomethyldihydrolipoyllysine + CO2 (R03425, EC 1.4.4.2). Catalysed by glycine cleavage system P protein (glycine dehydrogenase): FraEuI1c_0513.
Step 2: [Protein]-S8-aminomethyldihydrolipoyllysine + Tetrahydrofolate <=> Dihydrolipoylprotein + 5,10-Methylenetetrahydrofolate + Ammonia (R04125, EC 2.1.2.10). Catalysed by glycine cleavage system T protein (aminomethyltransferase): FraEuI1c_1770.
Step 3: Dihydrolipoylprotein <=> Lipoylprotein. Dihydrolipoylprotein + NAD+ <=> Lipoylprotein + NADH + H+ (R03815, EC 1.8.1.4). Catalysed by dihydrolipoyl dehydrogenase: FraEuI1c_1769.
Step 4: From the substrate of step 2: Glycine + Tetrahydrofolate <=> Ammonia + 5,10-Methylenetetrahydrofolate. Glycine + Tetrahydrofolate + NAD+ <=> 5,10-Methylenetetrahydrofolate + Ammonia + CO2 + NADH + H+ (R01221, EC 1.4.1.27). Catalysed by glycine cleavage system P protein (glycine dehydrogenase): FraEuI1c_0513; dihydrolipoyl dehydrogenase: FraEuI1c_1769; glycine cleavage system T protein (aminomethyltransferase): FraEuI1c_1770; glycine cleavage system H protein: FraEuI1c_2944.

## Galactose degradation, Leloir pathway, galactose => alpha-D-glucose-1P (module M00632, complete in this genome)
Step 1: D-Galactose <=> alpha-D-Galactose (R10619, EC 5.1.3.3). Catalysed by aldose 1-epimerase: FraEuI1c_5253.
Step 2: alpha-D-Galactose <=> alpha-D-Galactose 1-phosphate. ATP + alpha-D-Galactose <=> ADP + alpha-D-Galactose 1-phosphate (R01092, EC 2.7.1.6). Catalysed by galactokinase: FraEuI1c_2065, FraEuI1c_3448, FraEuI1c_5650.
Step 3: alpha-D-Galactose 1-phosphate + UDP-glucose <=> UDP-alpha-D-galactose + D-Glucose 1-phosphate. UDP-glucose + alpha-D-Galactose 1-phosphate <=> D-Glucose 1-phosphate + UDP-alpha-D-galactose (R00955, EC 2.7.7.12). Catalysed by UDPglucose--hexose-1-phosphate uridylyltransferase: FraEuI1c_2064, FraEuI1c_3449, FraEuI1c_5651.
Step 4: UDP-alpha-D-galactose <=> UDP-glucose. UDP-glucose <=> UDP-alpha-D-galactose (R00291, EC 5.1.3.2). Catalysed by UDP-glucose 4-epimerase: FraEuI1c_0591, FraEuI1c_0706, FraEuI1c_5800, FraEuI1c_5860, FraEuI1c_6317, FraEuI1c_6905.

## Leucine biosynthesis, 2-oxoisovalerate => 2-oxoisocaproate (module M00432, complete in this genome)
Step 1: 3-Methyl-2-oxobutanoic acid + Acetyl-CoA <=> alpha-Isopropylmalate. alpha-Isopropylmalate + CoA <=> Acetyl-CoA + 3-Methyl-2-oxobutanoic acid + H2O (R01213, EC 2.3.3.13). Catalysed by 2-isopropylmalate synthase: FraEuI1c_1020, FraEuI1c_1027.
Step 2: alpha-Isopropylmalate => (2R,3S)-3-Isopropylmalate. alpha-Isopropylmalate <=> 2-Isopropylmaleate + H2O (R03968, EC 4.2.1.33). Catalysed by 3-isopropylmalate/(R)-2-methylmalate dehydratase large subunit: FraEuI1c_1036; 3-isopropylmalate/(R)-2-methylmalate dehydratase small subunit: FraEuI1c_1037. Then: (2R,3S)-3-Isopropylmalate <=> 2-Isopropylmaleate + H2O (R04001, EC 4.2.1.33). Catalysed by 3-isopropylmalate/(R)-2-methylmalate dehydratase large subunit: FraEuI1c_1036; 3-isopropylmalate/(R)-2-methylmalate dehydratase small subunit: FraEuI1c_1037.
Step 3: (2R,3S)-3-Isopropylmalate <=> 4-Methyl-2-oxopentanoate. (2R,3S)-3-Isopropylmalate + NAD+ <=> (2S)-2-Isopropyl-3-oxosuccinate + NADH + H+ (R04426, EC 1.1.1.85). Catalysed by 3-isopropylmalate dehydrogenase: FraEuI1c_1023. Then: 4-Methyl-2-oxopentanoate + CO2 <=> (2S)-2-Isopropyl-3-oxosuccinate (R01652). Non-enzymatic.

## Fatty acid biosynthesis, initiation (module M00082, complete in this genome)
Step 1: Acetyl-CoA <=> Malonyl-CoA. ATP + Acetyl-CoA + HCO3- <=> ADP + Orthophosphate + Malonyl-CoA (R00742, EC 6.4.1.2). Catalysed by acetyl-CoA carboxylase biotin carboxyl carrier protein: FraEuI1c_0798; acetyl-CoA/propionyl-CoA/long-chain acyl-CoA carboxylase, biotin carboxylase, biotin carboxyl carrier protein: FraEuI1c_6121; acetyl-CoA/propionyl-CoA carboxylase carboxyl transferase subunit: FraEuI1c_1184, FraEuI1c_3080.
Step 2: Malonyl-CoA <=> Malonyl-[acyl-carrier protein]. Malonyl-CoA + Acyl-carrier protein <=> CoA + Malonyl-[acyl-carrier protein] (R01626, EC 2.3.1.39). Catalysed by [acyl-carrier-protein] S-malonyltransferase: FraEuI1c_1188, FraEuI1c_4262.
Step 3: From the substrate of step 1: Acetyl-CoA <=> Acetyl-[acyl-carrier protein]. Reaction R01624. No gene is listed for this step.
Step 4: Acetyl-[acyl-carrier protein] + Malonyl-[acyl-carrier protein] <=> Acetoacetyl-[acp]. Acetyl-[acyl-carrier protein] + Malonyl-[acyl-carrier protein] <=> Acetoacetyl-[acp] + CO2 + Acyl-carrier protein (R04355, EC 2.3.1.179). Catalysed by 3-oxoacyl-[acyl-carrier-protein] synthase II: FraEuI1c_1185, FraEuI1c_2112.
* Alternative to steps 3-4: Acetyl-CoA + Malonyl-[acyl-carrier protein] <=> Acetoacetyl-[acp]. Acetyl-CoA + Malonyl-[acyl-carrier protein] <=> Acetoacetyl-[acp] + CoA + CO2 (R10707, EC 2.3.1.180). Catalysed by 3-oxoacyl-[acyl-carrier-protein] synthase III: FraEuI1c_0123, FraEuI1c_1187, FraEuI1c_4255.

## dTDP-L-Rha biosynthesis, Glc-1P => dTDP-L-Rha (module M00793, complete in this genome)
Step 1: D-Glucose 1-phosphate <=> dTDP-glucose. dTTP + D-Glucose 1-phosphate <=> Diphosphate + dTDP-glucose (R02328, EC 2.7.7.24). Catalysed by glucose-1-phosphate thymidylyltransferase: FraEuI1c_0192.
Step 2: dTDP-glucose <=> dTDP-4-oxo-6-deoxy-D-glucose. dTDP-glucose <=> dTDP-4-oxo-6-deoxy-D-glucose + H2O (R06513, EC 4.2.1.46). Catalysed by dTDP-glucose 4,6-dehydratase: FraEuI1c_0593, FraEuI1c_4844.
Step 3: dTDP-4-oxo-6-deoxy-D-glucose <=> dTDP-4-dehydro-beta-L-rhamnose (R06514, EC 5.1.3.13). Catalysed by dTDP-4-dehydrorhamnose 3,5-epimerase: FraEuI1c_0631, FraEuI1c_0813.
Step 4: dTDP-4-dehydro-beta-L-rhamnose <=> dTDP-L-rhamnose. dTDP-L-rhamnose + NADP+ <=> dTDP-4-dehydro-beta-L-rhamnose + NADPH + H+ (R02777, EC 1.1.1.133). Catalysed by dTDP-4-dehydrorhamnose reductase: FraEuI1c_0050, FraEuI1c_6106.

## Glycogen biosynthesis, glucose-1P => glycogen/starch (module M00854, complete in this genome)
Step 1: D-Glucose 1-phosphate <=> UDP-glucose. Reaction R00289 (FraEuI1c_0541), as in step 3 of module M00549.
Step 2: UDP-glucose <=> Amylose. UDP-glucose + Amylose <=> UDP + Amylose (R00292, EC 2.4.1.11). Catalysed by glycogen synthase: FraEuI1c_0639.
Step 3: From the substrate of step 1: D-Glucose 1-phosphate <=> ADP-glucose. ATP + D-Glucose 1-phosphate <=> Diphosphate + ADP-glucose (R00948, EC 2.7.7.27). Catalysed by glucose-1-phosphate adenylyltransferase: FraEuI1c_4845.
Step 4: ADP-glucose <=> Amylose. Reaction R02421. No gene is listed for this step.
Step 5: Amylose <=> Starch (R02110, EC 2.4.1.18). Catalysed by 1,4-alpha-glucan branching enzyme: FraEuI1c_0965, FraEuI1c_6053; 1,4-alpha-glucan branching enzyme: FraEuI1c_1927.

## Lipoic acid biosynthesis, plants and bacteria, octanoyl-ACP => dihydrolipoyl-E2/H (module M00881, complete in this genome)
Step 1: Octanoyl-[acp] <=> [Lipoyl-carrier protein E2]-N6-octanoyl-L-lysine. Octanoyl-[acp] + Lipoyl-carrier protein E2 <=> [Lipoyl-carrier protein E2]-N6-octanoyl-L-lysine + Acyl-carrier protein (R12427, EC 2.3.1.181). Catalysed by lipoyl(octanoyl) transferase: FraEuI1c_1755.
Step 2: [Lipoyl-carrier protein E2]-N6-octanoyl-L-lysine <=> Enzyme N6-(dihydrolipoyl)lysine. [Lipoyl-carrier protein E2]-N6-octanoyl-L-lysine + [Fe-S] cluster scaffold protein carrying a [4Fe-4S]2+ cluster + 2 S-Adenosyl-L-methionine + 2 Reduced [2Fe-2S] ferredoxin + 8 H+ <=> Enzyme N6-(dihydrolipoyl)lysine + [Fe-S] cluster scaffold protein + 2 Hydrogen sulfide + 4 Fe2+ + 2 L-Methionine + 2 5'-Deoxyadenosine + 2 Oxidized [2Fe-2S] ferredoxin (R12423, EC 2.8.1.8). Catalysed by lipoyl synthase: FraEuI1c_1754.
Step 3: From the substrate of step 1: Octanoyl-[acp] <=> [Glycine cleavage system H]-N6-octanoyl-L-lysine. Octanoyl-[acp] + Glycine cleavage system H <=> [Glycine cleavage system H]-N6-octanoyl-L-lysine + Acyl-carrier protein (R12428, EC 2.3.1.181). Catalysed by lipoyl(octanoyl) transferase: FraEuI1c_1755.
Step 4: [Glycine cleavage system H]-N6-octanoyl-L-lysine <=> Dihydrolipoylprotein. [Glycine cleavage system H]-N6-octanoyl-L-lysine + [Fe-S] cluster scaffold protein carrying a [4Fe-4S]2+ cluster + 2 S-Adenosyl-L-methionine + 2 Reduced [2Fe-2S] ferredoxin + 8 H+ <=> Dihydrolipoylprotein + [Fe-S] cluster scaffold protein + 2 Hydrogen sulfide + 4 Fe2+ + 2 L-Methionine + 2 5'-Deoxyadenosine + 2 Oxidized [2Fe-2S] ferredoxin (R12424, EC 2.8.1.8). Catalysed by lipoyl synthase: FraEuI1c_1754.

## UDP-GlcNAc biosynthesis, prokaryotes, Fru-6P => UDP-GlcNAc (module M00909, complete in this genome)
Step 1: D-Fructose 6-phosphate <=> D-Glucosamine 6-phosphate. L-Glutamine + D-Fructose 6-phosphate <=> L-Glutamate + D-Glucosamine 6-phosphate (R00768, EC 2.6.1.16). Catalysed by glutamine---fructose-6-phosphate transaminase (isomerizing): FraEuI1c_3705, FraEuI1c_6192.
Step 2: D-Glucosamine 6-phosphate <=> alpha-D-Glucosamine 1-phosphate. alpha-D-Glucosamine 1-phosphate <=> D-Glucosamine 6-phosphate (R02060, EC 5.4.2.10). Catalysed by phosphoglucosamine mutase: FraEuI1c_6193.
Step 3: alpha-D-Glucosamine 1-phosphate <=> N-Acetyl-alpha-D-glucosamine 1-phosphate. Acetyl-CoA + alpha-D-Glucosamine 1-phosphate <=> CoA + N-Acetyl-alpha-D-glucosamine 1-phosphate (R05332, EC 2.3.1.157). Catalysed by bifunctional UDP-N-acetylglucosamine pyrophosphorylase / glucosamine-1-phosphate N-acetyltransferase: FraEuI1c_0619.
Step 4: N-Acetyl-alpha-D-glucosamine 1-phosphate <=> UDP-N-acetyl-alpha-D-glucosamine. UTP + N-Acetyl-alpha-D-glucosamine 1-phosphate <=> Diphosphate + UDP-N-acetyl-alpha-D-glucosamine (R00416, EC 2.7.7.23). Catalysed by bifunctional UDP-N-acetylglucosamine pyrophosphorylase / glucosamine-1-phosphate N-acetyltransferase: FraEuI1c_0619.

## Proline biosynthesis, glutamate => proline (module M00015, complete in this genome)
Step 1: L-Glutamate <=> L-Glutamyl 5-phosphate. ATP + L-Glutamate <=> ADP + L-Glutamyl 5-phosphate (R00239, EC 2.7.2.11). Catalysed by glutamate 5-kinase: FraEuI1c_1969, FraEuI1c_5033.
Step 2: L-Glutamyl 5-phosphate <=> L-Glutamate 5-semialdehyde. L-Glutamate 5-semialdehyde + Orthophosphate + NADP+ <=> L-Glutamyl 5-phosphate + NADPH + H+ (R03313, EC 1.2.1.41). Catalysed by glutamate-5-semialdehyde dehydrogenase: FraEuI1c_1973.
Step 3: L-Glutamate 5-semialdehyde <=> (S)-1-Pyrroline-5-carboxylate. L-Glutamate 5-semialdehyde <=> (S)-1-Pyrroline-5-carboxylate + H2O (R03314). Non-enzymatic.
Step 4: (S)-1-Pyrroline-5-carboxylate <=> L-Proline. L-Proline + NADP+ <=> (S)-1-Pyrroline-5-carboxylate + NADPH + H+ (R01251, EC 1.5.1.2). Catalysed by pyrroline-5-carboxylate reductase: FraEuI1c_6319.

## Propanoyl-CoA metabolism, propanoyl-CoA => succinyl-CoA (module M00741, complete in this genome)
Step 1: Propanoyl-CoA <=> (S)-Methylmalonyl-CoA. ATP + Propanoyl-CoA + HCO3- <=> ADP + Orthophosphate + (S)-Methylmalonyl-CoA (R01859, EC 6.4.1.3). Catalysed by propionyl-CoA carboxylase alpha subunit: FraEuI1c_3275; propionyl-CoA carboxylase beta subunit: FraEuI1c_6119; acetyl-CoA/propionyl-CoA/long-chain acyl-CoA carboxylase, biotin carboxylase, biotin carboxyl carrier protein: FraEuI1c_6121; acetyl-CoA/propionyl-CoA carboxylase carboxyl transferase subunit: FraEuI1c_1184, FraEuI1c_3080; acyl-CoA carboxylase epsilon subunit: FraEuI1c_6120.
Step 2: (S)-Methylmalonyl-CoA <=> (R)-Methylmalonyl-CoA. (R)-Methylmalonyl-CoA <=> (S)-Methylmalonyl-CoA (R02765, EC 5.1.99.1). Catalysed by methylmalonyl-CoA/ethylmalonyl-CoA epimerase: FraEuI1c_3572, FraEuI1c_4196.
Step 3: (R)-Methylmalonyl-CoA <=> Succinyl-CoA (R00833, EC 5.4.99.2). Catalysed by methylmalonyl-CoA mutase: FraEuI1c_4942, FraEuI1c_4943; methylmalonyl-CoA mutase, N-terminal domain: FraEuI1c_5412; methylmalonyl-CoA mutase, C-terminal domain: FraEuI1c_5411.

## Pyruvate oxidation, pyruvate => acetyl-CoA (module M00307, complete in this genome)
Step 1: Pyruvate + Thiamin diphosphate => 2-(alpha-Hydroxyethyl)thiamine diphosphate. Pyruvate + Thiamin diphosphate <=> 2-(alpha-Hydroxyethyl)thiamine diphosphate + CO2 (R00014, EC 1.2.4.1, 2.2.1.6). Catalysed by pyruvate dehydrogenase E1 component: FraEuI1c_1846, FraEuI1c_4813, FraEuI1c_5703; acetolactate synthase I/II/III large subunit: FraEuI1c_1019, FraEuI1c_3822, FraEuI1c_4422, FraEuI1c_5548; acetolactate synthase I/III small subunit: FraEuI1c_1018.
Step 2: 2-(alpha-Hydroxyethyl)thiamine diphosphate + Enzyme N6-(lipoyl)lysine <=> [Dihydrolipoyllysine-residue acetyltransferase] S-acetyldihydrolipoyllysine + Thiamin diphosphate (R03270, EC 1.2.4.1). Catalysed by pyruvate dehydrogenase E1 component: FraEuI1c_1846, FraEuI1c_4813, FraEuI1c_5703.
Step 3: [Dihydrolipoyllysine-residue acetyltransferase] S-acetyldihydrolipoyllysine => Acetyl-CoA + Enzyme N6-(dihydrolipoyl)lysine. Acetyl-CoA + Enzyme N6-(dihydrolipoyl)lysine <=> CoA + [Dihydrolipoyllysine-residue acetyltransferase] S-acetyldihydrolipoyllysine (R02569, EC 2.3.1.12). Catalysed by pyruvate dehydrogenase E2 component (dihydrolipoyllysine-residue acetyltransferase): FraEuI1c_1768.
* Alternative to steps 1-3: Pyruvate <=> Acetyl-CoA. Pyruvate + CoA + NAD+ <=> Acetyl-CoA + CO2 + NADH + H+ (R00209, EC 1.2.1.104). Catalysed by pyruvate dehydrogenase E1 component: FraEuI1c_1846, FraEuI1c_4813, FraEuI1c_5703; dihydrolipoyl dehydrogenase: FraEuI1c_1769; pyruvate dehydrogenase E2 component (dihydrolipoyllysine-residue acetyltransferase): FraEuI1c_1768. Alternatively: 2 Reduced ferredoxin + Acetyl-CoA + CO2 + 2 H+ <=> 2 Oxidized ferredoxin + Pyruvate + CoA (R01196, EC 1.2.7.11). Catalysed by 2-oxoglutarate/2-oxoacid ferredoxin oxidoreductase subunit alpha: FraEuI1c_6256; 2-oxoglutarate/2-oxoacid ferredoxin oxidoreductase subunit beta: FraEuI1c_6257.
Step 4: Enzyme N6-(dihydrolipoyl)lysine <=> Enzyme N6-(lipoyl)lysine. Reaction R07618 (FraEuI1c_1769), as in step 6 of module M00009.

## Arginine biosynthesis, ornithine => arginine (module M00844, complete in this genome)
Step 1: Carbamoyl phosphate + L-Ornithine <=> L-Citrulline. Carbamoyl phosphate + L-Ornithine <=> Orthophosphate + L-Citrulline (R01398, EC 2.1.3.3). Catalysed by ornithine carbamoyltransferase: FraEuI1c_1716.
Step 2: L-Citrulline + L-Aspartate <=> N-(L-Arginino)succinate. ATP + L-Citrulline + L-Aspartate <=> AMP + Diphosphate + N-(L-Arginino)succinate (R01954, EC 6.3.4.5). Catalysed by argininosuccinate synthase: FraEuI1c_1720.
Step 3: N-(L-Arginino)succinate <=> L-Arginine + Fumarate. N-(L-Arginino)succinate <=> Fumarate + L-Arginine (R01086, EC 4.3.2.1). Catalysed by argininosuccinate lyase: FraEuI1c_1718.

## Proline degradation, proline => glutamate (module M00970, complete in this genome)
Step 1: L-Proline <=> (S)-1-Pyrroline-5-carboxylate. L-Proline + Quinone <=> (S)-1-Pyrroline-5-carboxylate + Hydroquinone (R01253, EC 1.5.5.2). Catalysed by proline dehydrogenase: FraEuI1c_4694.
Step 2: (S)-1-Pyrroline-5-carboxylate <=> L-Glutamate 5-semialdehyde. L-Glutamate 5-semialdehyde <=> (S)-1-Pyrroline-5-carboxylate + H2O (R03314). Non-enzymatic.
Step 3: L-Glutamate 5-semialdehyde <=> L-Glutamate. L-Glutamate 5-semialdehyde + NADP+ + H2O <=> L-Glutamate + NADPH + H+ (R13148, EC 1.2.1.88). Catalysed by 1-pyrroline-5-carboxylate dehydrogenase: FraEuI1c_4623.

## Reductive citrate cycle (Arnon-Buchanan cycle) (module M00173, partly present)
Step 1: Acetyl-CoA <=> Pyruvate. Reaction R01196 (FraEuI1c_6256, FraEuI1c_6257), as in the alternative to steps 1-3 of module M00307.
Step 2: Pyruvate <=> Phosphoenolpyruvate. Reaction R00199 or R00206. No gene is listed for this step.
Step 3: Phosphoenolpyruvate <=> Oxaloacetate. Orthophosphate + Oxaloacetate <=> H2O + Phosphoenolpyruvate + CO2 (R00345, EC 4.1.1.31). Catalysed by phosphoenolpyruvate carboxylase: FraEuI1c_1878.
* Alternative to steps 2-3: Pyruvate <=> Oxaloacetate. ATP + Pyruvate + HCO3- <=> ADP + Orthophosphate + Oxaloacetate (R00344, EC 6.4.1.1). Catalysed by pyruvate carboxylase: FraEuI1c_6788.
Step 4: Oxaloacetate <=> (S)-Malate. Reaction R00342 (FraEuI1c_4622), as in step 10 of module M00009.
Step 5: (S)-Malate <=> Fumarate. Reaction R01082 (FraEuI1c_0691), as in step 9 of module M00009.
Step 6: Fumarate <=> Succinate. Reaction R02164 (FraEuI1c_2077, FraEuI1c_5794, FraEuI1c_2078, FraEuI1c_5795, FraEuI1c_2076), as in step 8 of module M00009.
Step 7: Succinate <=> Succinyl-CoA. Reaction R00405 (FraEuI1c_6160, FraEuI1c_6161), as in step 7 of module M00009.
Step 8: Succinyl-CoA <=> 2-Oxoglutarate. Reaction R01197 (FraEuI1c_6256, FraEuI1c_6257), as in the alternative to steps 4-5 of module M00009.
Step 9: 2-Oxoglutarate <=> Isocitrate. Reaction R00267 (FraEuI1c_6152), as in step 3 of module M00009.
Step 10: Isocitrate <=> cis-Aconitate. Reaction R01900 (FraEuI1c_2259), as in step 2 of module M00009.
Step 11: cis-Aconitate <=> Citrate. Reaction R01325 (FraEuI1c_2259), as in step 2 of module M00009.
Step 12: Citrate <=> (3S)-Citryl-CoA. Reaction R01322. No gene is listed for this step.
Step 13: (3S)-Citryl-CoA <=> Oxaloacetate + Acetyl-CoA. Reaction R00354. No gene is listed for this step.

## Cobalamin biosynthesis, aerobic, uroporphyrinogen III => precorrin 2 => cobyrinate a,c-diamide (module M00925, partly present)
Step 1: Uroporphyrinogen III <=> Precorrin 2. 2 S-Adenosyl-L-methionine + Uroporphyrinogen III <=> 2 S-Adenosyl-L-homocysteine + Precorrin 2 (R03194, EC 2.1.1.107). Catalysed by uroporphyrin-III C-methyltransferase: FraEuI1c_6018; uroporphyrinogen III methyltransferase / synthase: FraEuI1c_6282, FraEuI1c_6310.
Step 2: Precorrin 2 <=> Precorrin 3A. S-Adenosyl-L-methionine + Precorrin 2 <=> S-Adenosyl-L-homocysteine + Precorrin 3A + H+ (R03948, EC 2.1.1.130). Catalysed by precorrin-2 C20-methyltransferase / precorrin-3B C17-methyltransferase: FraEuI1c_0481.
Step 3: Precorrin 3A <=> Precorrin 3B. Precorrin 3A + Oxygen + NADH + H+ <=> Precorrin 3B + NAD+ + H2O (R05217, EC 1.14.13.83). Catalysed by precorrin-3B synthase: FraEuI1c_0479.
Step 4: Precorrin 3B <=> Precorrin 4. S-Adenosyl-L-methionine + Precorrin 3B <=> S-Adenosyl-L-homocysteine + Precorrin 4 (R05180, EC 2.1.1.131). Catalysed by precorrin-2 C20-methyltransferase / precorrin-3B C17-methyltransferase: FraEuI1c_0481.
Step 5: Precorrin 4 <=> Precorrin 5. S-Adenosyl-L-methionine + Precorrin 4 <=> S-Adenosyl-L-homocysteine + Precorrin 5 (R05181, EC 2.1.1.133). Catalysed by precorrin-4/cobalt-precorrin-4 C11-methyltransferase: FraEuI1c_0471.
Step 6: Precorrin 5 <=> Precorrin 6X. Precorrin 6X + Acetate + S-Adenosyl-L-homocysteine <=> Precorrin 5 + S-Adenosyl-L-methionine + H2O (R05219, EC 2.1.1.152). Catalysed by precorrin-6A synthase: FraEuI1c_0482.
Step 7: Precorrin 6X <=> Precorrin 6Y. Precorrin 6Y + NADP+ <=> Precorrin 6X + NADPH + H+ (R05150, EC 1.3.1.54). Catalysed by precorrin-6A/cobalt-precorrin-6A reductase: FraEuI1c_0470.
Step 8: Precorrin 6Y <=> Precorrin 8X. 2 S-Adenosyl-L-methionine + Precorrin 6Y <=> 2 S-Adenosyl-L-homocysteine + Precorrin 8X + CO2 (R05149, EC 2.1.1.132). Catalysed by precorrin-6B C5,15-methyltransferase / cobalt-precorrin-6B C5,C15-methyltransferase: FraEuI1c_0472.
Step 9: Precorrin 8X <=> Hydrogenobyrinate (R05177, EC 5.4.99.61). Catalysed by precorrin-8X/cobalt-precorrin-8 methylmutase: FraEuI1c_0480.
Step 10: Hydrogenobyrinate <=> Hydrogenobyrinate a,c diamide. Hydrogenobyrinate + 2 L-Glutamine + 2 ATP + 2 H2O <=> Hydrogenobyrinate a,c diamide + 2 Orthophosphate + 2 L-Glutamate + 2 ADP (R05224, EC 6.3.5.9). Catalysed by cobyrinic acid a,c-diamide synthase: FraEuI1c_0475.
Step 11: Hydrogenobyrinate a,c diamide <=> Cob(II)yrinate a,c diamide. Hydrogenobyrinate a,c diamide + Cobalt ion + ATP + H2O <=> Cob(II)yrinate a,c diamide + Orthophosphate + ADP + H+ (R05227, EC 6.6.1.2). Catalysed by cobaltochelatase CobN: FraEuI1c_0478.

## Tetrahydrofolate biosynthesis, GTP => THF (module M00126, partly present)
Step 1: GTP <=> Formamidopyrimidine nucleoside triphosphate. GTP + H2O <=> Formamidopyrimidine nucleoside triphosphate (R00428, EC 3.5.4.16). Catalysed by GTP cyclohydrolase IA: FraEuI1c_0305.
Step 2: Formamidopyrimidine nucleoside triphosphate <=> 2,5-Diaminopyrimidine nucleoside triphosphate. Formamidopyrimidine nucleoside triphosphate + H2O <=> 2,5-Diaminopyrimidine nucleoside triphosphate + Formate (R05046, EC 3.5.4.16). Catalysed by GTP cyclohydrolase IA: FraEuI1c_0305.
Step 3: 2,5-Diaminopyrimidine nucleoside triphosphate <=> 2,5-Diamino-6-(5'-triphosphoryl-3',4'-trihydroxy-2'-oxopentyl)-amino-4-oxopyrimidine (R05048, EC 3.5.4.16). Catalysed by GTP cyclohydrolase IA: FraEuI1c_0305.
Step 4: 2,5-Diamino-6-(5'-triphosphoryl-3',4'-trihydroxy-2'-oxopentyl)-amino-4-oxopyrimidine <=> 7,8-Dihydroneopterin 3'-triphosphate. 7,8-Dihydroneopterin 3'-triphosphate + H2O <=> 2,5-Diamino-6-(5'-triphosphoryl-3',4'-trihydroxy-2'-oxopentyl)-amino-4-oxopyrimidine (R04639, EC 3.5.4.16). Catalysed by GTP cyclohydrolase IA: FraEuI1c_0305.
Step 5: 7,8-Dihydroneopterin 3'-triphosphate <=> Dihydroneopterin phosphate. Reaction R04638. No gene is listed for this step.
Step 6: Dihydroneopterin phosphate <=> 7,8-Dihydroneopterin. Reaction R04621. No gene is listed for this step.
* Alternative to steps 5-6: 7,8-Dihydroneopterin 3'-triphosphate <=> 7,8-Dihydroneopterin. 7,8-Dihydroneopterin 3'-triphosphate + 3 H2O <=> 7,8-Dihydroneopterin + 3 Orthophosphate (R04620, EC 3.1.3.1). Catalysed by alkaline phosphatase D: FraEuI1c_5282.
Step 7: 7,8-Dihydroneopterin <=> 6-(Hydroxymethyl)-7,8-dihydropterin. 7,8-Dihydroneopterin <=> Glycolaldehyde + 6-(Hydroxymethyl)-7,8-dihydropterin (R03504, EC 4.1.2.25). Catalysed by 7,8-dihydroneopterin aldolase/epimerase/oxygenase: FraEuI1c_0116.
Step 8: 6-(Hydroxymethyl)-7,8-dihydropterin <=> 6-Hydroxymethyl-7,8-dihydropterin diphosphate. ATP + 6-(Hydroxymethyl)-7,8-dihydropterin <=> AMP + 6-Hydroxymethyl-7,8-dihydropterin diphosphate (R03503, EC 2.7.6.3). Catalysed by 2-amino-4-hydroxy-6-hydroxymethyldihydropteridine diphosphokinase: FraEuI1c_0117.
Step 9: From the product of step 7: 6-(Hydroxymethyl)-7,8-dihydropterin <=> Dihydropteroate. 6-(Hydroxymethyl)-7,8-dihydropterin + 4-Aminobenzoate <=> Dihydropteroate + H2O (R03066, EC 2.5.1.15). Catalysed by dihydropteroate synthase: FraEuI1c_0115, FraEuI1c_0717.
Step 10: From the product of step 8: 6-Hydroxymethyl-7,8-dihydropterin diphosphate <=> Dihydropteroate. 6-Hydroxymethyl-7,8-dihydropterin diphosphate + 4-Aminobenzoate <=> Diphosphate + Dihydropteroate (R03067, EC 2.5.1.15). Catalysed by dihydropteroate synthase: FraEuI1c_0115, FraEuI1c_0717.
Step 11: Dihydropteroate <=> Dihydrofolate. ATP + Dihydropteroate + L-Glutamate <=> ADP + Orthophosphate + Dihydrofolate (R02237, EC 6.3.2.12, 6.3.2.17). Catalysed by dihydrofolate synthase / folylpolyglutamate synthase: FraEuI1c_1955.
Step 12: Dihydrofolate <=> Tetrahydrofolate. Reaction R00936 or R00939. No gene is listed for this step.

## De novo purine biosynthesis, PRPP + glutamine => IMP (module M00048, partly present)
Step 1: 5-Phospho-alpha-D-ribose 1-diphosphate + L-Glutamine <=> 5-Phosphoribosylamine. 5-Phosphoribosylamine + Diphosphate + L-Glutamate <=> L-Glutamine + 5-Phospho-alpha-D-ribose 1-diphosphate + H2O (R01072, EC 2.4.2.14). Catalysed by amidophosphoribosyltransferase: FraEuI1c_7084.
Step 2: 5-Phosphoribosylamine <=> 5'-Phosphoribosylglycinamide. ATP + 5-Phosphoribosylamine + Glycine <=> ADP + Orthophosphate + 5'-Phosphoribosylglycinamide (R04144, EC 6.3.4.13). Catalysed by phosphoribosylamine---glycine ligase: FraEuI1c_0198.
Step 3: 5'-Phosphoribosylglycinamide <=> 5'-Phosphoribosyl-N-formylglycinamide. 10-Formyltetrahydrofolate + 5'-Phosphoribosylglycinamide <=> Tetrahydrofolate + 5'-Phosphoribosyl-N-formylglycinamide (R04325, EC 2.1.2.2). Catalysed by phosphoribosylglycinamide formyltransferase 1: FraEuI1c_3954, FraEuI1c_6156.
Step 4: 5'-Phosphoribosyl-N-formylglycinamide <=> 2-(Formamido)-N1-(5'-phosphoribosyl)acetamidine. ATP + 5'-Phosphoribosyl-N-formylglycinamide + L-Glutamine + H2O <=> ADP + Orthophosphate + 2-(Formamido)-N1-(5'-phosphoribosyl)acetamidine + L-Glutamate (R04463, EC 6.3.5.3). Catalysed by phosphoribosylformylglycinamidine synthase: FraEuI1c_5580.
Step 5: 2-(Formamido)-N1-(5'-phosphoribosyl)acetamidine <=> Aminoimidazole ribotide. ATP + 2-(Formamido)-N1-(5'-phosphoribosyl)acetamidine <=> ADP + Orthophosphate + Aminoimidazole ribotide (R04208, EC 6.3.3.1). Catalysed by phosphoribosylformylglycinamidine cyclo-ligase: FraEuI1c_7083.
Step 6: Aminoimidazole ribotide <=> 5-Carboxyamino-1-(5-phospho-D-ribosyl)imidazole. Reaction R07404. No gene is listed for this step.
Step 7: 5-Carboxyamino-1-(5-phospho-D-ribosyl)imidazole <=> 1-(5-Phospho-D-ribosyl)-5-amino-4-imidazolecarboxylate (R07405, EC 5.4.99.18). Catalysed by 5-(carboxyamino)imidazole ribonucleotide mutase: FraEuI1c_0197.
Step 8: 1-(5-Phospho-D-ribosyl)-5-amino-4-imidazolecarboxylate <=> 1-(5'-Phosphoribosyl)-5-amino-4-(N-succinocarboxamide)-imidazole. ATP + 1-(5-Phospho-D-ribosyl)-5-amino-4-imidazolecarboxylate + L-Aspartate <=> ADP + Orthophosphate + 1-(5'-Phosphoribosyl)-5-amino-4-(N-succinocarboxamide)-imidazole (R04591, EC 6.3.2.6). Catalysed by phosphoribosylaminoimidazole-succinocarboxamide synthase: FraEuI1c_0190.
Step 9: 1-(5'-Phosphoribosyl)-5-amino-4-(N-succinocarboxamide)-imidazole <=> 1-(5'-Phosphoribosyl)-5-amino-4-imidazolecarboxamide. 1-(5'-Phosphoribosyl)-5-amino-4-(N-succinocarboxamide)-imidazole <=> Fumarate + 1-(5'-Phosphoribosyl)-5-amino-4-imidazolecarboxamide (R04559, EC 4.3.2.2). Catalysed by adenylosuccinate lyase: FraEuI1c_0196.
Step 10: 1-(5'-Phosphoribosyl)-5-amino-4-imidazolecarboxamide <=> 1-(5'-Phosphoribosyl)-5-formamido-4-imidazolecarboxamide. 10-Formyltetrahydrofolate + 1-(5'-Phosphoribosyl)-5-amino-4-imidazolecarboxamide <=> Tetrahydrofolate + 1-(5'-Phosphoribosyl)-5-formamido-4-imidazolecarboxamide (R04560, EC 2.1.2.3). Catalysed by phosphoribosylaminoimidazolecarboxamide formyltransferase / IMP cyclohydrolase: FraEuI1c_3679, FraEuI1c_6155.
Step 11: 1-(5'-Phosphoribosyl)-5-formamido-4-imidazolecarboxamide <=> IMP. IMP + H2O <=> 1-(5'-Phosphoribosyl)-5-formamido-4-imidazolecarboxamide (R01127, EC 3.5.4.10). Catalysed by phosphoribosylaminoimidazolecarboxamide formyltransferase / IMP cyclohydrolase: FraEuI1c_3679, FraEuI1c_6155.

## Heme biosynthesis, plants and bacteria, glutamate => heme (module M00121, partly present)
Step 1: L-Glutamate <=> L-Glutamyl-tRNA(Glu). tRNA(Glu) + L-Glutamate + ATP <=> L-Glutamyl-tRNA(Glu) + Diphosphate + AMP (R05578, EC 6.1.1.17). Catalysed by glutamyl-tRNA synthetase: FraEuI1c_1659.
Step 2: L-Glutamyl-tRNA(Glu) <=> (S)-4-Amino-5-oxopentanoate. L-Glutamyl-tRNA(Glu) + NADPH + H+ <=> (S)-4-Amino-5-oxopentanoate + tRNA(Glu) + NADP+ (R04109, EC 1.2.1.70). Catalysed by glutamyl-tRNA reductase: FraEuI1c_6312.
Step 3: (S)-4-Amino-5-oxopentanoate <=> 5-Aminolevulinate. 5-Aminolevulinate <=> (S)-4-Amino-5-oxopentanoate (R02272, EC 5.4.3.8). Catalysed by glutamate-1-semialdehyde 2,1-aminomutase: FraEuI1c_0781, FraEuI1c_4905, FraEuI1c_6302.
Step 4: 5-Aminolevulinate <=> Porphobilinogen. 2 5-Aminolevulinate <=> Porphobilinogen + 2 H2O (R00036, EC 4.2.1.24). Catalysed by porphobilinogen synthase: FraEuI1c_6309.
Step 5: Porphobilinogen <=> Hydroxymethylbilane. 4 Porphobilinogen + H2O <=> Hydroxymethylbilane + 4 Ammonia (R00084, EC 2.5.1.61). Catalysed by hydroxymethylbilane synthase: FraEuI1c_6311.
Step 6: Hydroxymethylbilane <=> Uroporphyrinogen III. Hydroxymethylbilane <=> Uroporphyrinogen III + H2O (R03165, EC 4.2.1.75). Catalysed by uroporphyrinogen-III synthase: FraEuI1c_4515; uroporphyrinogen III methyltransferase / synthase: FraEuI1c_6282, FraEuI1c_6310.
Step 7: Uroporphyrinogen III <=> Coproporphyrinogen III. Uroporphyrinogen III <=> Coproporphyrinogen III + 4 CO2 (R03197, EC 4.1.1.37). Catalysed by uroporphyrinogen decarboxylase: FraEuI1c_2290.
Step 8: Coproporphyrinogen III <=> Protoporphyrinogen IX. Reaction R03220 or R06895. No gene is listed for this step.
Step 9: Protoporphyrinogen IX <=> Protoporphyrin. Protoporphyrinogen IX + 3 Oxygen <=> Protoporphyrin + 3 Hydrogen peroxide (R03222, EC 1.3.3.4). Catalysed by protoporphyrinogen/coproporphyrinogen III oxidase: FraEuI1c_2291.
Step 10: Protoporphyrin <=> Heme. Protoporphyrin + Fe2+ <=> Heme + 2 H+ (R00310, EC 4.98.1.1). Catalysed by protoporphyrin/coproporphyrin ferrochelatase: FraEuI1c_4811.

## Catechol meta-cleavage, catechol => acetyl-CoA / 4-methylcatechol => propanoyl-CoA (module M00569, partly present)
Step 1: Catechol <=> 2-Hydroxymuconate semialdehyde. Catechol + Oxygen <=> 2-Hydroxymuconate semialdehyde (R00816, EC 1.13.11.2). Catalysed by catechol 2,3-dioxygenase: FraEuI1c_6011.
Step 2: 2-Hydroxymuconate semialdehyde <=> 2-Hydroxymuconate. 2-Hydroxymuconate semialdehyde + NAD+ + H2O <=> 2-Hydroxymuconate + NADH + H+ (R02762, EC 1.2.1.85). Catalysed by aminomuconate-semialdehyde/2-hydroxymuconate-6-semialdehyde dehydrogenase: FraEuI1c_1246.
Step 3: 2-Hydroxymuconate <=> gamma-Oxalocrotonate. Reaction R03966. No gene is listed for this step.
Step 4: gamma-Oxalocrotonate <=> 2-Hydroxy-2,4-pentadienoate. gamma-Oxalocrotonate <=> 2-Hydroxy-2,4-pentadienoate + CO2 (R02602, EC 4.1.1.77). Catalysed by 2-oxo-3-hexenedioate decarboxylase: FraEuI1c_1245.
Step 5: 2-Hydroxy-2,4-pentadienoate <=> 4-Hydroxy-2-oxopentanoate. Reaction R02601 (FraEuI1c_4106, FraEuI1c_5355), as in step 7 of module M00545.
Step 6: 4-Hydroxy-2-oxopentanoate <=> Pyruvate + Acetaldehyde. Reaction R00750 (FraEuI1c_4108, FraEuI1c_5353), as in step 8 of module M00545.
Step 7: Acetaldehyde <=> Acetyl-CoA. Reaction R00228 (FraEuI1c_4107, FraEuI1c_5354), as in step 9 of module M00545.
Step 8: New starting compound: 4-Methylcatechol <=> 2-Hydroxy-5-methyl-cis,cis-muconic semialdehyde. 4-Methylcatechol + Oxygen <=> 2-Hydroxy-5-methyl-cis,cis-muconic semialdehyde (R05295, EC 1.13.11.2). Catalysed by catechol 2,3-dioxygenase: FraEuI1c_6011.
Step 9: 2-Hydroxy-5-methyl-cis,cis-muconic semialdehyde <=> 2-Hydroxy-5-methyl-cis,cis-muconate. 2-Hydroxy-5-methyl-cis,cis-muconic semialdehyde + NAD+ + H2O <=> 2-Hydroxy-5-methyl-cis,cis-muconate + NADH + H+ (R05353, EC 1.2.1.85). Catalysed by aminomuconate-semialdehyde/2-hydroxymuconate-6-semialdehyde dehydrogenase: FraEuI1c_1246.
Step 10: 2-Hydroxy-5-methyl-cis,cis-muconate <=> 2-Oxo-5-methyl-cis-muconate. Reaction R05389. No gene is listed for this step.
Step 11: 2-Oxo-5-methyl-cis-muconate <=> 2-Hydroxy-cis-hex-2,4-dienoate. 2-Oxo-5-methyl-cis-muconate <=> 2-Hydroxy-cis-hex-2,4-dienoate + CO2 (R05374, EC 4.1.1.77). Catalysed by 2-oxo-3-hexenedioate decarboxylase: FraEuI1c_1245.
Step 12: 2-Hydroxy-cis-hex-2,4-dienoate <=> 4-Hydroxy-2-oxohexanoic acid. Reaction R05864. No gene is listed for this step.
Step 13: 4-Hydroxy-2-oxohexanoic acid <=> Pyruvate + Propanal. Reaction R05298. No gene is listed for this step.
